# Carbon metabolism - Rickettsiales endosymbiont of Stachyamoeba lipophora
KEGG pathway ren01200
Organism: Rickettsiales endosymbiont of Stachyamoeba lipophora (Prokaryotes > Bacteria > Alphaproteobacteria > unclassified Rickettsiales)
Projected from a reference pathway through KEGG orthologs, so not all of it need apply to this organism.
Class: Pathway map

[Citrate cycle (TCA cycle, Krebs cycle) (module M00009, complete in this genome)]
1. Acetyl-CoA + Oxaloacetate <=> Citrate. Citrate + CoA <=> Acetyl-CoA + H2O + Oxaloacetate (R00351, EC 2.3.3.1). Catalysed by citrate synthase: EF513_00465.
2. Citrate => Isocitrate. Citrate <=> cis-Aconitate + H2O (R01325, EC 4.2.1.3). Catalysed by aconitate hydratase A / 2-methylisocitrate dehydratase: acnA (EF513_07240). Then: Isocitrate <=> cis-Aconitate + H2O (R01900, EC 4.2.1.3). Catalysed by aconitate hydratase A / 2-methylisocitrate dehydratase: acnA. Alternatively: Citrate <=> Isocitrate (R01324, EC 4.2.1.3). Catalysed by aconitate hydratase A / 2-methylisocitrate dehydratase: acnA.
3. Isocitrate => 2-Oxoglutarate. Isocitrate + NADP+ <=> Oxalosuccinate + NADPH + H+ (R01899, EC 1.1.1.42). Catalysed by isocitrate dehydrogenase: EF513_04300, EF513_04760. Then: Oxalosuccinate <=> 2-Oxoglutarate + CO2 (R00268, EC 1.1.1.42). Catalysed by isocitrate dehydrogenase: EF513_04300, EF513_04760. Alternatively: Isocitrate + NADP+ <=> 2-Oxoglutarate + CO2 + NADPH + H+ (R00267, EC 1.1.1.42). Catalysed by isocitrate dehydrogenase: EF513_04300, EF513_04760.
4. 2-Oxoglutarate + Enzyme N6-(lipoyl)lysine => [Dihydrolipoyllysine-residue succinyltransferase] S-succinyldihydrolipoyllysine. 2-Oxoglutarate + Thiamin diphosphate <=> 3-Carboxy-1-hydroxypropyl-ThPP + CO2 (R00621, EC 1.2.4.2). Catalysed by 2-oxoglutarate dehydrogenase E1 component: EF513_03485. Then: 3-Carboxy-1-hydroxypropyl-ThPP + Enzyme N6-(lipoyl)lysine <=> [Dihydrolipoyllysine-residue succinyltransferase] S-succinyldihydrolipoyllysine + Thiamin diphosphate (R03316, EC 1.2.4.2). Catalysed by 2-oxoglutarate dehydrogenase E1 component: EF513_03485. Alternatively: 2-Oxoglutarate + Enzyme N6-(lipoyl)lysine <=> [Dihydrolipoyllysine-residue succinyltransferase] S-succinyldihydrolipoyllysine + CO2 (R01700, EC 1.2.4.2). Catalysed by 2-oxoglutarate dehydrogenase E1 component: EF513_03485.
5. [Dihydrolipoyllysine-residue succinyltransferase] S-succinyldihydrolipoyllysine => Succinyl-CoA + Enzyme N6-(dihydrolipoyl)lysine. Succinyl-CoA + Enzyme N6-(dihydrolipoyl)lysine <=> CoA + [Dihydrolipoyllysine-residue succinyltransferase] S-succinyldihydrolipoyllysine (R02570, EC 2.3.1.61). Catalysed by 2-oxoglutarate dehydrogenase E2 component (dihydrolipoamide succinyltransferase): odhB (EF513_03490).
6. Enzyme N6-(dihydrolipoyl)lysine => Enzyme N6-(lipoyl)lysine. Enzyme N6-(dihydrolipoyl)lysine + NAD+ <=> Enzyme N6-(lipoyl)lysine + NADH + H+ (R07618, EC 1.8.1.4). Catalysed by dihydrolipoyl dehydrogenase: EF513_03495, lpdA (EF513_06360).
7. Succinyl-CoA <=> Succinate. ATP + Succinate + CoA <=> ADP + Orthophosphate + Succinyl-CoA (R00405, EC 6.2.1.5). Catalysed by succinyl-CoA synthetase alpha subunit: sucD (EF513_03480); succinyl-CoA synthetase beta subunit: EF513_03475.
8. Succinate <=> Fumarate. Quinone + Succinate <=> Hydroquinone + Fumarate (R02164, EC 1.3.5.1). Catalysed by succinate dehydrogenase flavoprotein subunit: EF513_06815; succinate dehydrogenase iron-sulfur subunit: EF513_06820; succinate dehydrogenase cytochrome b subunit: sdhC (EF513_06805); succinate dehydrogenase membrane anchor subunit: sdhD (EF513_06810).
9. Fumarate <=> (S)-Malate. (S)-Malate <=> Fumarate + H2O (R01082, EC 4.2.1.2). Catalysed by fumarate hydratase, class II: fumC (EF513_07795).
10. (S)-Malate <=> Oxaloacetate. (S)-Malate + NAD+ <=> Oxaloacetate + NADH + H+ (R00342, EC 1.1.1.37). Catalysed by malate dehydrogenase: mdh (EF513_03470), EF513_05725.

[Pentose phosphate pathway, non-oxidative phase, fructose-6P => ribose-5P (module M00007, complete in this genome)]
1. D-Fructose 6-phosphate + D-Glyceraldehyde 3-phosphate <=> D-Erythrose 4-phosphate + D-Xylulose 5-phosphate (R01067, EC 2.2.1.1). Catalysed by transketolase: tkt (EF513_01455).
2. D-Erythrose 4-phosphate + D-Fructose 6-phosphate <=> Sedoheptulose 7-phosphate + D-Glyceraldehyde 3-phosphate. Sedoheptulose 7-phosphate + D-Glyceraldehyde 3-phosphate <=> D-Erythrose 4-phosphate + D-Fructose 6-phosphate (R08575, EC 2.2.1.2). Catalysed by transaldolase: fsa (EF513_00475).
3. Sedoheptulose 7-phosphate + D-Glyceraldehyde 3-phosphate <=> D-Ribose 5-phosphate + D-Xylulose 5-phosphate (R01641, EC 2.2.1.1). Catalysed by transketolase: tkt.
4. D-Xylulose 5-phosphate <=> D-Ribulose 5-phosphate. D-Ribulose 5-phosphate <=> D-Xylulose 5-phosphate (R01529, EC 5.1.3.1). Catalysed by ribulose-phosphate 3-epimerase: EF513_00490.
5. D-Ribulose 5-phosphate <=> D-Ribose 5-phosphate. D-Ribose 5-phosphate <=> D-Ribulose 5-phosphate (R01056, EC 5.3.1.6). Catalysed by ribose 5-phosphate isomerase B: EF513_04570.

[CAM (Crassulacean acid metabolism), light (module M00169, complete in this genome)]
1. (S)-Malate <=> Pyruvate + CO2. (S)-Malate + NADP+ <=> Pyruvate + CO2 + NADPH + H+ (R00216, EC 1.1.1.40). Catalysed by malate dehydrogenase (oxaloacetate-decarboxylating)(NADP+): EF513_05465.
2. Pyruvate => Phosphoenolpyruvate. ATP + Pyruvate + Orthophosphate <=> AMP + Phosphoenolpyruvate + Diphosphate (R00206, EC 2.7.9.1). Catalysed by pyruvate, orthophosphate dikinase: EF513_02360.

[Reductive pentose phosphate cycle (Calvin cycle) (module M00165, partly present)]
1. CO2 + D-Ribulose 1,5-bisphosphate => 3-Phospho-D-glycerate. Reaction R00024. No gene is listed for this step.
2. 3-Phospho-D-glycerate <=> 3-Phospho-D-glyceroyl phosphate. ATP + 3-Phospho-D-glycerate <=> ADP + 3-Phospho-D-glyceroyl phosphate (R01512, EC 2.7.2.3). Catalysed by phosphoglycerate kinase: EF513_01465.
3. 3-Phospho-D-glyceroyl phosphate <=> D-Glyceraldehyde 3-phosphate. D-Glyceraldehyde 3-phosphate + Orthophosphate + NAD+ <=> 3-Phospho-D-glyceroyl phosphate + NADH + H+ (R01061, EC 1.2.1.12). Catalysed by glyceraldehyde 3-phosphate dehydrogenase (phosphorylating): gap (EF513_01460).
4. D-Glyceraldehyde 3-phosphate <=> Glycerone phosphate (R01015, EC 5.3.1.1). Catalysed by triosephosphate isomerase (TIM): EF513_02765.
5. D-Glyceraldehyde 3-phosphate + Glycerone phosphate <=> D-Fructose 1,6-bisphosphate. D-Fructose 1,6-bisphosphate <=> Glycerone phosphate + D-Glyceraldehyde 3-phosphate (R01068, EC 4.1.2.13). Catalysed by fructose-bisphosphate aldolase, class I: EF513_06520.
6. D-Fructose 1,6-bisphosphate => D-Fructose 6-phosphate. D-Fructose 1,6-bisphosphate + H2O <=> D-Fructose 6-phosphate + Orthophosphate (R00762, EC 3.1.3.11). Catalysed by fructose-1,6-bisphosphatase II / sedoheptulose-1,7-bisphosphatase: glpX (EF513_02685).
7. D-Fructose 6-phosphate + D-Glyceraldehyde 3-phosphate <=> D-Erythrose 4-phosphate + D-Xylulose 5-phosphate. Reaction R01067 (tkt), as in step 1 of module M00007.
8. D-Erythrose 4-phosphate + Glycerone phosphate => Sedoheptulose 1,7-bisphosphate. Sedoheptulose 1,7-bisphosphate <=> Glycerone phosphate + D-Erythrose 4-phosphate (R01829, EC 4.1.2.13). Catalysed by fructose-bisphosphate aldolase, class I: EF513_06520.
9. From the product of step 7: D-Erythrose 4-phosphate + D-Fructose 6-phosphate <=> Sedoheptulose 7-phosphate + D-Glyceraldehyde 3-phosphate. Reaction R08575 (fsa), as in step 2 of module M00007.
10. From the product of step 8: Sedoheptulose 1,7-bisphosphate => Sedoheptulose 7-phosphate. Sedoheptulose 1,7-bisphosphate + H2O <=> Sedoheptulose 7-phosphate + Orthophosphate (R01845, EC 3.1.3.11, 3.1.3.37). Catalysed by fructose-1,6-bisphosphatase II / sedoheptulose-1,7-bisphosphatase: glpX.
11. Sedoheptulose 7-phosphate + D-Glyceraldehyde 3-phosphate <=> D-Ribose 5-phosphate + D-Xylulose 5-phosphate. Reaction R01641 (tkt), as in step 3 of module M00007.
12. D-Ribose 5-phosphate <=> D-Ribulose 5-phosphate. Reaction R01056 (EF513_04570), as in step 5 of module M00007.
13. From the product of step 11: D-Xylulose 5-phosphate <=> D-Ribulose 5-phosphate. Reaction R01529 (EF513_00490), as in step 4 of module M00007.
14. D-Ribulose 5-phosphate => D-Ribulose 1,5-bisphosphate. Reaction R01523. No gene is listed for this step.

[Glycolysis (Embden-Meyerhof pathway), glucose => pyruvate (module M00001, partly present)]
1. alpha-D-Glucose => alpha-D-Glucose 6-phosphate. Reaction R01786 or R02189 or R09085. No gene is listed for this step.
2. alpha-D-Glucose 6-phosphate <=> D-Fructose 6-phosphate (R13199, EC 5.3.1.9). Catalysed by glucose-6-phosphate isomerase: EF513_02625.
3. D-Fructose 6-phosphate => D-Fructose 1,6-bisphosphate. Reaction R00756 or R05805. No gene is listed for this step.
4. D-Fructose 1,6-bisphosphate <=> Glycerone phosphate + D-Glyceraldehyde 3-phosphate. Reaction R01068 (EF513_06520), as in step 5 of module M00165.
5. Glycerone phosphate <=> D-Glyceraldehyde 3-phosphate. Reaction R01015 (EF513_02765), as in step 4 of module M00165.
6. D-Glyceraldehyde 3-phosphate <=> 3-Phospho-D-glyceroyl phosphate. Reaction R01061 (gap), as in step 3 of module M00165.
7. 3-Phospho-D-glyceroyl phosphate <=> 3-Phospho-D-glycerate. Reaction R01512 (EF513_01465), as in step 2 of module M00165.
8. 3-Phospho-D-glycerate <=> 2-Phospho-D-glycerate. 2-Phospho-D-glycerate <=> 3-Phospho-D-glycerate (R01518, EC 5.4.2.12). Catalysed by 2,3-bisphosphoglycerate-independent phosphoglycerate mutase: EF513_07835.
9. 2-Phospho-D-glycerate <=> Phosphoenolpyruvate. 2-Phospho-D-glycerate <=> Phosphoenolpyruvate + H2O (R00658, EC 4.2.1.11). Catalysed by enolase 1/2/3: EF513_05315.
10. Phosphoenolpyruvate => Pyruvate. Reaction R00200. No gene is listed for this step.

[Further reactions]
- Propanoyl-CoA => (S)-Methylmalonyl-CoA. ATP + Propanoyl-CoA + HCO3- <=> ADP + Orthophosphate + (S)-Methylmalonyl-CoA (R01859, EC 6.4.1.3). Catalysed by propionyl-CoA carboxylase alpha subunit: EF513_02065; propionyl-CoA carboxylase beta subunit: EF513_02060.
- (S)-3-Hydroxybutanoyl-CoA <=> Acetoacetyl-CoA. (S)-3-Hydroxybutanoyl-CoA + NAD+ <=> Acetoacetyl-CoA + NADH + H+ (R01975, EC 1.1.1.35). Catalysed by 3-hydroxyacyl-CoA dehydrogenase: EF513_03385.
- Acetoacetyl-CoA <=> Acetyl-CoA. 2 Acetyl-CoA <=> CoA + Acetoacetyl-CoA (R00238, EC 2.3.1.9). Catalysed by acetyl-CoA C-acetyltransferase: EF513_01805.
- Acetoacetyl-CoA <=> (R)-3-Hydroxybutanoyl-CoA. (R)-3-Hydroxybutanoyl-CoA + NADP+ <=> Acetoacetyl-CoA + NADPH + H+ (R01977, EC 1.1.1.36). Catalysed by acetoacetyl-CoA reductase: phbB (EF513_01810).
- Glycine => L-Serine. 5,10-Methylenetetrahydrofolate + Glycine + H2O <=> Tetrahydrofolate + L-Serine (R00945, EC 2.1.2.1). Catalysed by glycine hydroxymethyltransferase: EF513_04565.
- Glycine => Ammonia. Glycine + Tetrahydrofolate + NAD+ <=> 5,10-Methylenetetrahydrofolate + Ammonia + CO2 + NADH + H+ (R01221, EC 1.4.1.27). Catalysed by dihydrolipoyl dehydrogenase: EF513_03495, lpdA.
- Acetate => Acetyl-CoA. ATP + Acetate + CoA <=> AMP + Diphosphate + Acetyl-CoA (R00235, EC 6.2.1.1). Catalysed by acetyl-CoA synthetase: acs (EF513_00335).
- 10-Formyltetrahydrofolate => 5,10-Methenyltetrahydrofolate. 5,10-Methenyltetrahydrofolate + H2O <=> 10-Formyltetrahydrofolate + H+ (R01655, EC 3.5.4.9). Catalysed by methylenetetrahydrofolate dehydrogenase (NADP+) / methenyltetrahydrofolate cyclohydrolase: folD (EF513_01110).
- 5,10-Methenyltetrahydrofolate => 5,10-Methylenetetrahydrofolate. 5,10-Methylenetetrahydrofolate + NADP+ <=> 5,10-Methenyltetrahydrofolate + NADPH (R01220, EC 1.5.1.5). Catalysed by methylenetetrahydrofolate dehydrogenase (NADP+) / methenyltetrahydrofolate cyclohydrolase: folD.
- Dihydrolipoylprotein => Lipoylprotein. Dihydrolipoylprotein + NAD+ <=> Lipoylprotein + NADH + H+ (R03815, EC 1.8.1.4). Catalysed by dihydrolipoyl dehydrogenase: EF513_03495, lpdA.
- D-Ribose 5-phosphate <=> 5-Phospho-alpha-D-ribose 1-diphosphate. ATP + D-Ribose 5-phosphate <=> AMP + 5-Phospho-alpha-D-ribose 1-diphosphate (R01049, EC 2.7.6.1). Catalysed by ribose-phosphate pyrophosphokinase: EF513_04175.
- (Z)-But-2-ene-1,2,3-tricarboxylate <=> (2S,3R)-3-Hydroxybutane-1,2,3-tricarboxylate. (2S,3R)-3-Hydroxybutane-1,2,3-tricarboxylate <=> (Z)-But-2-ene-1,2,3-tricarboxylate + H2O (R04425, EC 4.2.1.99). Catalysed by aconitate hydratase A / 2-methylisocitrate dehydratase: acnA.
- Pyruvate => Acetyl-CoA. Pyruvate + CoA + NAD+ <=> Acetyl-CoA + CO2 + NADH + H+ (R00209, EC 1.2.1.104). Catalysed by pyruvate dehydrogenase E1 component subunit alpha: pdhA (EF513_01160); pyruvate dehydrogenase E1 component subunit beta: EF513_01165; dihydrolipoyl dehydrogenase: EF513_03495, lpdA; pyruvate dehydrogenase E2 component (dihydrolipoyllysine-residue acetyltransferase): EF513_06365.
- 2-Oxoglutarate => Succinyl-CoA. 2-Oxoglutarate + CoA + NAD+ <=> Succinyl-CoA + CO2 + NADH + H+ (R08549, EC 1.2.1.105). Catalysed by 2-oxoglutarate dehydrogenase E1 component: EF513_03485; dihydrolipoyl dehydrogenase: EF513_03495, lpdA; 2-oxoglutarate dehydrogenase E2 component (dihydrolipoamide succinyltransferase): odhB.
- alpha-D-Glucose 6-phosphate <=> beta-D-Fructose 6-phosphate (R02740, EC 5.3.1.9). Catalysed by glucose-6-phosphate isomerase: EF513_02625.

[Modules complete in this genome]
- Citrate cycle, first carbon oxidation, oxaloacetate => 2-oxoglutarate (M00010)
- Citrate cycle, second carbon oxidation, 2-oxoglutarate => oxaloacetate (M00011)
- PRPP biosynthesis, ribose-5P => PRPP (M00005)
- Pentose phosphate pathway, non-oxidative phase, fructose-6P => ribose-5P (M00007)
- Citrate cycle (TCA cycle, Krebs cycle) (M00009)
- Pyruvate oxidation, pyruvate => acetyl-CoA (M00307)
- CAM (Crassulacean acid metabolism), light (M00169)
